Pathway: Biosynthesis of cofactors - Salmonella enterica subsp. enterica serovar Gallinarum/pullorum RKS5078 (part 2 of 2)
KEGG pathway sel01240
Organism: Salmonella enterica subsp. enterica serovar Gallinarum/pullorum RKS5078 (Prokaryotes > Bacteria > Enterobacteria > Salmonella)
The steps and any description are KEGG's general ones. This genome's genes are matched to them by orthology.

[Pyridoxal phosphate biosynthesis, erythrose-4P => pyridoxal-P (module M00124, complete in this genome)]
3) 2-Oxo-3-hydroxy-4-phosphobutanoate <=> O-Phospho-4-hydroxy-L-threonine. O-Phospho-4-hydroxy-L-threonine + 2-Oxoglutarate <=> 2-Oxo-3-hydroxy-4-phosphobutanoate + L-Glutamate (R05085, EC 2.6.1.52). Catalysed by phosphoserine aminotransferase: serC (SPUL_2031).
4) O-Phospho-4-hydroxy-L-threonine => 2-Amino-3-oxo-4-phosphonooxybutyrate. O-Phospho-4-hydroxy-L-threonine + NAD+ <=> 2-Amino-3-oxo-4-phosphonooxybutyrate + NADH + H+ (R05681, EC 1.1.1.262). Catalysed by 4-hydroxythreonine-4-phosphate dehydrogenase: pdxA (SPUL_0096).
5) 2-Amino-3-oxo-4-phosphonooxybutyrate => 3-Amino-2-oxopropyl phosphate. 2-Amino-3-oxo-4-phosphonooxybutyrate <=> 3-Amino-2-oxopropyl phosphate + CO2 (R07406, EC 1.1.1.262). Catalysed by 4-hydroxythreonine-4-phosphate dehydrogenase: pdxA.
6) 3-Amino-2-oxopropyl phosphate => Pyridoxine phosphate. 3-Amino-2-oxopropyl phosphate + 1-Deoxy-D-xylulose 5-phosphate <=> Pyridoxine phosphate + Orthophosphate + 2 H2O (R05838, EC 2.6.99.2). Catalysed by pyridoxine 5-phosphate synthase: pdxJ (SPUL_0295).
7) Pyridoxine phosphate => Pyridoxal phosphate. Pyridoxine phosphate + Oxygen <=> Hydrogen peroxide + Pyridoxal phosphate (R00278, EC 1.4.3.5). Catalysed by pyridoxamine 5'-phosphate oxidase: pdxH (SPUL_1263).

[De novo pyrimidine biosynthesis, glutamine (+ PRPP) => UMP (module M00051, complete in this genome)]
1) L-Glutamine => Carbamoyl phosphate. 2 ATP + L-Glutamine + HCO3- + H2O <=> 2 ADP + Orthophosphate + L-Glutamate + Carbamoyl phosphate (R00575, EC 6.3.5.5). Catalysed by carbamoyl-phosphate synthase large subunit: carB (SPUL_0072); carbamoyl-phosphate synthase small subunit: carA (SPUL_0071).
2) Carbamoyl phosphate => N-Carbamoyl-L-aspartate. Carbamoyl phosphate + L-Aspartate <=> Orthophosphate + N-Carbamoyl-L-aspartate (R01397, EC 2.1.3.2). Catalysed by aspartate carbamoyltransferase catalytic subunit: pyrB (SPUL_4435); aspartate carbamoyltransferase regulatory subunit: pyrI (SPUL_4434).
3) N-Carbamoyl-L-aspartate => (S)-Dihydroorotate. (S)-Dihydroorotate + H2O <=> N-Carbamoyl-L-aspartate (R01993, EC 3.5.2.3). Catalysed by dihydroorotase: pyrC (SPUL_0963), SPUL_4418.
4) (S)-Dihydroorotate => Orotate. (S)-Dihydroorotate + Quinone <=> Orotate + Hydroquinone (R01868, EC 1.3.5.2). Catalysed by dihydroorotate dehydrogenase: pyrD (SPUL_1997).
5) Orotate + 5-Phospho-alpha-D-ribose 1-diphosphate => Orotidine 5'-phosphate. Orotidine 5'-phosphate + Diphosphate <=> Orotate + 5-Phospho-alpha-D-ribose 1-diphosphate (R01870, EC 2.4.2.10). Catalysed by orotate phosphoribosyltransferase: pyrE (SPUL_3831).
6) Orotidine 5'-phosphate => UMP. Orotidine 5'-phosphate <=> UMP + CO2 (R00965, EC 4.1.1.23). Catalysed by orotidine-5'-phosphate decarboxylase: pyrF (SPUL_1517).

[Pyrimidine ribonucleotide biosynthesis, UMP => UDP/UTP,CDP/CTP (module M00052, complete in this genome)]
1) UMP <=> UDP. ATP + UMP <=> ADP + UDP (R00158, EC 2.7.4.22). Catalysed by uridylate kinase: pyrH (SPUL_0237).
2) UDP <=> UTP. ATP + UDP <=> ADP + UTP (R00156, EC 2.7.4.6). Catalysed by nucleoside-diphosphate kinase: ndk (SPUL_0352).
3) UTP => CTP. ATP + UTP + Ammonia <=> ADP + Orthophosphate + CTP (R00571, EC 6.3.4.2). Catalysed by CTP synthase: pyrG (SPUL_2955). Alternatively: ATP + UTP + L-Glutamine + H2O <=> ADP + Orthophosphate + CTP + L-Glutamate (R00573, EC 6.3.4.2). Catalysed by CTP synthase: pyrG.
4) CTP <=> CDP. ATP + CDP <=> ADP + CTP (R00570, EC 2.7.4.6). Catalysed by nucleoside-diphosphate kinase: ndk.

[NAD biosynthesis, aspartate => quinolinate => NAD (module M00115, complete in this genome)]
1) L-Aspartate => Iminoaspartate. L-Aspartate + Oxygen <=> Iminoaspartate + Hydrogen peroxide (R00481, EC 1.4.3.16). Catalysed by L-aspartate oxidase: nadB (SPUL_0285).
2) Iminoaspartate => Quinolinate. Quinolinate + 2 H2O + Orthophosphate <=> Iminoaspartate + Glycerone phosphate (R04292, EC 2.5.1.72). Catalysed by quinolinate synthase: nadA (SPUL_2220).
3) Quinolinate => Nicotinate D-ribonucleotide. Nicotinate D-ribonucleotide + Diphosphate + CO2 <=> Quinolinate + 5-Phospho-alpha-D-ribose 1-diphosphate (R03348, EC 2.4.2.19). Catalysed by nicotinate-nucleotide pyrophosphorylase (carboxylating): nadC (SPUL_0155).
4) Nicotinate D-ribonucleotide => Deamino-NAD+. ATP + Nicotinate D-ribonucleotide <=> Diphosphate + Deamino-NAD+ (R03005, EC 2.7.7.18). Catalysed by nicotinate-nucleotide adenylyltransferase: SPUL_2315.
5) Deamino-NAD+ => NAD+. ATP + Deamino-NAD+ + Ammonia <=> AMP + Diphosphate + NAD+ (R00189, EC 6.3.1.5). Catalysed by NAD+ synthase: nadE (SPUL_1126).

[Pantothenate biosynthesis, valine/L-aspartate => pantothenate (module M00119, complete in this genome)]
1) L-Valine <=> 3-Methyl-2-oxobutanoic acid. L-Valine + 2-Oxoglutarate <=> 3-Methyl-2-oxobutanoic acid + L-Glutamate (R01214, EC 2.6.1.42). Catalysed by branched-chain amino acid aminotransferase: ilvE (SPUL_3521).
2) 3-Methyl-2-oxobutanoic acid => 2-Dehydropantoate. 5,10-Methylenetetrahydrofolate + 3-Methyl-2-oxobutanoic acid + H2O <=> Tetrahydrofolate + 2-Dehydropantoate (R01226, EC 2.1.2.11). Catalysed by 3-methyl-2-oxobutanoate hydroxymethyltransferase: panB (SPUL_0198).
3) 2-Dehydropantoate => (R)-Pantoate. (R)-Pantoate + NADP+ <=> 2-Dehydropantoate + NADPH + H+ (R02472, EC 1.1.1.169). Catalysed by 2-dehydropantoate 2-reductase: SPUL_0300, apbA (SPUL_2533).
4) New starting compound: L-Aspartate => beta-Alanine. L-Aspartate <=> beta-Alanine + CO2 (R00489, EC 4.1.1.11). Catalysed by aspartate 1-decarboxylase: panD (SPUL_0196).
5) (R)-Pantoate + beta-Alanine => Pantothenate. ATP + (R)-Pantoate + beta-Alanine <=> AMP + Diphosphate + Pantothenate (R02473, EC 6.3.2.1). Catalysed by pantoate--beta-alanine ligase: panC (SPUL_0197).

[Coenzyme A biosynthesis, pantothenate => CoA (module M00120, complete in this genome)]
1) Pantothenate => D-4'-Phosphopantothenate. ATP + Pantothenate <=> ADP + D-4'-Phosphopantothenate (R03018, EC 2.7.1.33). Catalysed by type I pantothenate kinase: coaA (SPUL_3442).
2) D-4'-Phosphopantothenate => (R)-4'-Phosphopantothenoyl-L-cysteine. CTP + D-4'-Phosphopantothenate + L-Cysteine <=> CMP + Diphosphate + (R)-4'-Phosphopantothenoyl-L-cysteine (R04231, EC 6.3.2.5). Catalysed by phosphopantothenoylcysteine decarboxylase / phosphopantothenate---cysteine ligase: SPUL_3834.
3) (R)-4'-Phosphopantothenoyl-L-cysteine => Pantetheine 4'-phosphate. (R)-4'-Phosphopantothenoyl-L-cysteine <=> Pantetheine 4'-phosphate + CO2 (R03269, EC 4.1.1.36). Catalysed by phosphopantothenoylcysteine decarboxylase / phosphopantothenate---cysteine ligase: SPUL_3834.
4) Pantetheine 4'-phosphate => Dephospho-CoA. ATP + Pantetheine 4'-phosphate <=> Diphosphate + Dephospho-CoA (R03035, EC 2.7.7.3). Catalysed by pantetheine-phosphate adenylyltransferase: kdtB (SPUL_3839).
5) Dephospho-CoA => CoA. ATP + Dephospho-CoA <=> ADP + CoA (R00130, EC 2.7.1.24). Catalysed by dephospho-CoA kinase: SPUL_0150.

[Biotin biosynthesis, pimeloyl-ACP/CoA => biotin (module M00123, complete in this genome)]
1) Pimeloyl-[acyl-carrier protein] => 8-Amino-7-oxononanoate. Pimeloyl-[acyl-carrier protein] + L-Alanine <=> 8-Amino-7-oxononanoate + Acyl-carrier protein + CO2 (R10124, EC 2.3.1.47). Catalysed by 8-amino-7-oxononanoate synthase: bioF (SPUL_2181).
2) New starting compound: Pimeloyl-CoA => 8-Amino-7-oxononanoate. Pimeloyl-CoA + L-Alanine <=> 8-Amino-7-oxononanoate + CoA + CO2 (R03210, EC 2.3.1.47). Catalysed by 8-amino-7-oxononanoate synthase: bioF.
3) 8-Amino-7-oxononanoate => 7,8-Diaminononanoate. S-Adenosyl-L-methionine + 8-Amino-7-oxononanoate <=> S-Adenosyl-4-methylthio-2-oxobutanoate + 7,8-Diaminononanoate (R03231, EC 2.6.1.62). Catalysed by adenosylmethionine---8-amino-7-oxononanoate aminotransferase: bioA (SPUL_2183).
4) 7,8-Diaminononanoate => Dethiobiotin. ATP + 7,8-Diaminononanoate + CO2 <=> ADP + Orthophosphate + Dethiobiotin (R03182, EC 6.3.3.3). Catalysed by dethiobiotin synthetase: ynfK (SPUL_1305), bioD (SPUL_2179).
5) Dethiobiotin => Biotin. Dethiobiotin + Sulfur donor + 2 S-Adenosyl-L-methionine + 2 e- + 2 H+ <=> Biotin + 2 L-Methionine + 2 5'-Deoxyadenosine (R01078, EC 2.8.1.6). Catalysed by biotin synthase: bioB (SPUL_2182).

[Molybdenum cofactor biosynthesis, GTP => molybdenum cofactor (module M00880, complete in this genome)]
1) GTP => (8S)-3',8-Cyclo-7,8-dihydroguanosine 5'-triphosphate. GTP + S-Adenosyl-L-methionine + Reduced acceptor <=> (8S)-3',8-Cyclo-7,8-dihydroguanosine 5'-triphosphate + 5'-Deoxyadenosine + L-Methionine + Acceptor (R09394, EC 4.1.99.22). Catalysed by GTP 3',8-cyclase: moaA (SPUL_2174).
2) (8S)-3',8-Cyclo-7,8-dihydroguanosine 5'-triphosphate => Precursor Z. (8S)-3',8-Cyclo-7,8-dihydroguanosine 5'-triphosphate + H2O <=> Precursor Z + Diphosphate (R11372, EC 4.6.1.17). Catalysed by cyclic pyranopterin monophosphate synthase: moaC (SPUL_2172).
3) Precursor Z => Molybdopterin. Precursor Z + 2 Thiocarboxy-[sulfur-carrier protein] <=> Molybdopterin + 2 Sulfur-carrier protein (R09395, EC 2.8.1.12). Catalysed by molybdopterin synthase catalytic subunit: moaE (SPUL_2170).
4) Molybdopterin => Adenylated molybdopterin. ATP + Molybdopterin <=> Diphosphate + Adenylated molybdopterin (R09726, EC 2.7.7.75). Catalysed by molybdopterin adenylyltransferase: moaB (SPUL_2173); molybdopterin adenylyltransferase: mog (SPUL_0008).
5) Adenylated molybdopterin => Molybdoenzyme molybdenum cofactor. Adenylated molybdopterin + Molybdate <=> Molybdoenzyme molybdenum cofactor + AMP + H2O (R09735, EC 2.10.1.1). Catalysed by molybdopterin molybdotransferase: moeA (SPUL_2125).

[Adenine ribonucleotide biosynthesis, IMP => ADP,ATP (module M00049, complete in this genome)]
1) IMP => N6-(1,2-Dicarboxyethyl)-AMP. GTP + IMP + L-Aspartate <=> GDP + Orthophosphate + N6-(1,2-Dicarboxyethyl)-AMP (R01135, EC 6.3.4.4). Catalysed by adenylosuccinate synthase: purA (SPUL_4356).
2) N6-(1,2-Dicarboxyethyl)-AMP => AMP. N6-(1,2-Dicarboxyethyl)-AMP <=> Fumarate + AMP (R01083, EC 4.3.2.2). Catalysed by adenylosuccinate lyase: purB (SPUL_1036).
3) AMP => ADP. ATP + AMP <=> 2 ADP (R00127, EC 2.7.4.3). Catalysed by adenylate kinase: adk (SPUL_2474).
4) ADP => ATP. ATP + NDP <=> ADP + Nucleoside triphosphate (R00331, EC 2.7.4.6). Catalysed by nucleoside-diphosphate kinase: ndk.

[Lipoic acid biosynthesis, plants and bacteria, octanoyl-ACP => dihydrolipoyl-E2/H (module M00881, complete in this genome)]
1) Octanoyl-[acp] => [Lipoyl-carrier protein E2]-N6-octanoyl-L-lysine. Octanoyl-[acp] + Lipoyl-carrier protein E2 <=> [Lipoyl-carrier protein E2]-N6-octanoyl-L-lysine + Acyl-carrier protein (R12427, EC 2.3.1.181). Catalysed by lipoyl(octanoyl) transferase: lipB (SPUL_2326).
2) [Lipoyl-carrier protein E2]-N6-octanoyl-L-lysine => Enzyme N6-(dihydrolipoyl)lysine. [Lipoyl-carrier protein E2]-N6-octanoyl-L-lysine + [Fe-S] cluster scaffold protein carrying a [4Fe-4S]2+ cluster + 2 S-Adenosyl-L-methionine + 2 Reduced [2Fe-2S] ferredoxin + 8 H+ <=> Enzyme N6-(dihydrolipoyl)lysine + [Fe-S] cluster scaffold protein + 2 Hydrogen sulfide + 4 Fe2+ + 2 L-Methionine + 2 5'-Deoxyadenosine + 2 Oxidized [2Fe-2S] ferredoxin (R12423, EC 2.8.1.8). Catalysed by lipoyl synthase: lipA (SPUL_2329).
3) From the substrate of step 1: Octanoyl-[acp] => [Glycine cleavage system H]-N6-octanoyl-L-lysine. Octanoyl-[acp] + Glycine cleavage system H <=> [Glycine cleavage system H]-N6-octanoyl-L-lysine + Acyl-carrier protein (R12428, EC 2.3.1.181). Catalysed by lipoyl(octanoyl) transferase: lipB.
4) [Glycine cleavage system H]-N6-octanoyl-L-lysine => Dihydrolipoylprotein. [Glycine cleavage system H]-N6-octanoyl-L-lysine + [Fe-S] cluster scaffold protein carrying a [4Fe-4S]2+ cluster + 2 S-Adenosyl-L-methionine + 2 Reduced [2Fe-2S] ferredoxin + 8 H+ <=> Dihydrolipoylprotein + [Fe-S] cluster scaffold protein + 2 Hydrogen sulfide + 4 Fe2+ + 2 L-Methionine + 2 5'-Deoxyadenosine + 2 Oxidized [2Fe-2S] ferredoxin (R12424, EC 2.8.1.8). Catalysed by lipoyl synthase: lipA.

[Glutathione biosynthesis, glutamate => glutathione (module M00118, complete in this genome)]
1) L-Glutamate => gamma-L-Glutamyl-L-cysteine. ATP + L-Glutamate + L-Cysteine <=> ADP + Orthophosphate + gamma-L-Glutamyl-L-cysteine (R00894, EC 6.3.2.2). Catalysed by glutamate---cysteine ligase: gshA (SPUL_2817).
2) gamma-L-Glutamyl-L-cysteine => Glutathione. ATP + gamma-L-Glutamyl-L-cysteine + Glycine <=> ADP + Orthophosphate + Glutathione (R00497, EC 6.3.2.3). Catalysed by glutathione synthase: gshB (SPUL_3097).

[Cobalamin biosynthesis, anaerobic, uroporphyrinogen III => sirohydrochlorin => cobyrinate a,c-diamide (module M00924, partly present)]
1) Uroporphyrinogen III => Precorrin 2. Reaction R03194 (cysG, SPUL_3493), as in step 6 of module M00846.
2) Precorrin 2 => Sirohydrochlorin. Reaction R03947 (cysG), as in step 7 of module M00846.
3) Sirohydrochlorin => Cobalt-sirohydrochlorin. Sirohydrochlorin + Cobalt ion <=> Cobalt-sirohydrochlorin + 2 H+ (R05807, EC 4.99.1.3). Catalysed by sirohydrochlorin cobaltochelatase: cbiK (SPUL_0875).
4) Cobalt-sirohydrochlorin => Cobalt-factor III. Cobalt-sirohydrochlorin + S-Adenosyl-L-methionine <=> Cobalt-factor III + S-Adenosyl-L-homocysteine (R05808, EC 2.1.1.151). Catalysed by precorrin-2/cobalt-factor-2 C20-methyltransferase: cbiL (SPUL_0876).
5) Cobalt-factor III => Cobalt-precorrin 4. S-Adenosyl-L-methionine + Cobalt-factor III + Reduced acceptor <=> S-Adenosyl-L-homocysteine + Cobalt-precorrin 4 + Acceptor (R11580, EC 2.1.1.272). Catalysed by precorrin-3B C17-methyltransferase / cobalt-factor III methyltransferase: cbiH (SPUL_0873).
6) Cobalt-precorrin 4 => Cobalt-precorrin 5A. Cobalt-precorrin 4 + S-Adenosyl-L-methionine <=> Cobalt-precorrin 5A + S-Adenosyl-L-homocysteine (R05810, EC 2.1.1.271). Catalysed by precorrin-4/cobalt-precorrin-4 C11-methyltransferase: cbiF (SPUL_0871).
7) Cobalt-precorrin 5A => Cobalt-precorrin 5B. Cobalt-precorrin 5A + H2O <=> Cobalt-precorrin 5B + Acetaldehyde (R07772, EC 3.7.1.12). Catalysed by cobalt-precorrin 5A hydrolase: cbiG (SPUL_0872).
8) Cobalt-precorrin 5B => Cobalt-precorrin 6. Cobalt-precorrin 5B + S-Adenosyl-L-methionine <=> Cobalt-precorrin 6 + S-Adenosyl-L-homocysteine (R07773, EC 2.1.1.195). Catalysed by cobalt-precorrin-5B (C1)-methyltransferase: cbiD (SPUL_0868).
9) Cobalt-precorrin 6 => Cobalt-dihydro-precorrin 6. Cobalt-precorrin 6 + NADH + H+ <=> Cobalt-dihydro-precorrin 6 + NAD+ (R05812, EC 1.3.1.106). Catalysed by precorrin-6A/cobalt-precorrin-6A reductase: cbiJ (SPUL_0874).
10) Cobalt-dihydro-precorrin 6 => Cobalt-precorrin 7. Cobalt-dihydro-precorrin 6 + S-Adenosyl-L-methionine <=> Cobalt-precorrin 7 + S-Adenosyl-L-homocysteine + CO2 (R07774, EC 2.1.1.196). Catalysed by cobalt-precorrin-6B (C15)-methyltransferase: cbiT (SPUL_0870).
11) Cobalt-precorrin 7 => Cobalt-precorrin 8. Cobalt-precorrin 7 + S-Adenosyl-L-methionine <=> Cobalt-precorrin 8 + S-Adenosyl-L-homocysteine (R07775, EC 2.1.1.289). Catalysed by cobalt-precorrin-7 (C5)-methyltransferase: cbiE (SPUL_0869).
12) Cobalt-precorrin 8 <=> Cobyrinate (R05814, EC 5.4.99.60). Catalysed by precorrin-8X/cobalt-precorrin-8 methylmutase: cbiC (SPUL_0867).
13) Cobyrinate => Cob(II)yrinate a,c diamide. Cobyrinate + 2 L-Glutamine + 2 ATP + 2 H2O <=> Cob(II)yrinate a,c diamide + 2 L-Glutamate + 2 ADP + 2 Orthophosphate (R05815, EC 6.3.5.11). Catalysed by cobyrinic acid a,c-diamide synthase: cbiA (SPUL_0865).

[Cobalamin biosynthesis, aerobic, uroporphyrinogen III => precorrin 2 => cobyrinate a,c-diamide (module M00925, partly present)]
1) Uroporphyrinogen III => Precorrin 2. Reaction R03194 (cysG, SPUL_3493), as in step 6 of module M00846.
2) Precorrin 2 => Precorrin 3A. S-Adenosyl-L-methionine + Precorrin 2 <=> S-Adenosyl-L-homocysteine + Precorrin 3A + H+ (R03948, EC 2.1.1.130). Catalysed by precorrin-2/cobalt-factor-2 C20-methyltransferase: cbiL.
3) Precorrin 3A => Precorrin 3B. Reaction R05217. No gene is listed for this step.
4) Precorrin 3B => Precorrin 4. S-Adenosyl-L-methionine + Precorrin 3B <=> S-Adenosyl-L-homocysteine + Precorrin 4 (R05180, EC 2.1.1.131). Catalysed by precorrin-3B C17-methyltransferase / cobalt-factor III methyltransferase: cbiH.
5) Precorrin 4 => Precorrin 5. S-Adenosyl-L-methionine + Precorrin 4 <=> S-Adenosyl-L-homocysteine + Precorrin 5 (R05181, EC 2.1.1.133). Catalysed by precorrin-4/cobalt-precorrin-4 C11-methyltransferase: cbiF.
6) Precorrin 5 => Precorrin 6X. Reaction R05219. No gene is listed for this step.
7) Precorrin 6X => Precorrin 6Y. Precorrin 6Y + NADP+ <=> Precorrin 6X + NADPH + H+ (R05150, EC 1.3.1.54). Catalysed by precorrin-6A/cobalt-precorrin-6A reductase: cbiJ.
8) Precorrin 6Y => Precorrin 8X. Reaction R05149. No gene is listed for this step.
9) Precorrin 8X <=> Hydrogenobyrinate (R05177, EC 5.4.99.61). Catalysed by precorrin-8X/cobalt-precorrin-8 methylmutase: cbiC.
10) Hydrogenobyrinate => Hydrogenobyrinate a,c diamide. Hydrogenobyrinate + 2 L-Glutamine + 2 ATP + 2 H2O <=> Hydrogenobyrinate a,c diamide + 2 Orthophosphate + 2 L-Glutamate + 2 ADP (R05224, EC 6.3.5.9). Catalysed by cobyrinic acid a,c-diamide synthase: cbiA.
11) Hydrogenobyrinate a,c diamide => Cob(II)yrinate a,c diamide. Reaction R05227. No gene is listed for this step.

[C1-unit interconversion, prokaryotes (module M00140, partly present)]
1) Tetrahydrofolate => 5,10-Methylenetetrahydrofolate. 5,10-Methylenetetrahydrofolate + Glycine + H2O <=> Tetrahydrofolate + L-Serine (R00945, EC 2.1.2.1). Catalysed by glycine hydroxymethyltransferase: glyA (SPUL_0320), SPUL_3554.
2) 5,10-Methylenetetrahydrofolate <=> 5,10-Methenyltetrahydrofolate. 5,10-Methylenetetrahydrofolate + NADP+ <=> 5,10-Methenyltetrahydrofolate + NADPH (R01220, EC 1.5.1.5). Catalysed by methylenetetrahydrofolate dehydrogenase (NADP+) / methenyltetrahydrofolate cyclohydrolase: folD (SPUL_2417).
3) 5,10-Methenyltetrahydrofolate <=> 10-Formyltetrahydrofolate. 5,10-Methenyltetrahydrofolate + H2O <=> 10-Formyltetrahydrofolate + H+ (R01655, EC 3.5.4.9). Catalysed by methylenetetrahydrofolate dehydrogenase (NADP+) / methenyltetrahydrofolate cyclohydrolase: folD.
4) 10-Formyltetrahydrofolate => Tetrahydrofolate. Reaction R00943. No gene is listed for this step.

[Further reactions]
  Coproporphyrin III => Fe-coproporphyrin III. Fe-coproporphyrin III + 2 H+ <=> Coproporphyrin III + Fe2+ (R11329, EC 4.99.1.9). Catalysed by protoporphyrin/coproporphyrin ferrochelatase: hemH.
  D-Fructose 6-phosphate => D-Mannose 6-phosphate. D-Mannose 6-phosphate <=> D-Fructose 6-phosphate (R00772, EC 5.3.1.8). Catalysed by mannose-6-phosphate isomerase: manA (SPUL_1281).
  D-Glucose 1-phosphate => UDP-glucose. UTP + D-Glucose 1-phosphate <=> Diphosphate + UDP-glucose (R00289, EC 2.7.7.9). Catalysed by UTP--glucose-1-phosphate uridylyltransferase: galF (SPUL_0799), galU (SPUL_1566).
  UDP-glucose => UDP-glucuronate. UDP-glucose + H2O + 2 NAD+ <=> UDP-glucuronate + 2 NADH + 2 H+ (R00286, EC 1.1.1.22). Catalysed by UDPglucose 6-dehydrogenase: udg (SPUL_0818).
  8-Amino-7-(carboxyamino)nonanoate => Dethiobiotin. 8-Amino-7-(carboxyamino)nonanoate + ATP <=> Dethiobiotin + ADP + Orthophosphate (R12934, EC 6.3.3.3). Catalysed by dethiobiotin synthetase: ynfK, bioD.
  Chorismate => 4-Amino-4-deoxychorismate. Chorismate + L-Glutamine <=> 4-Amino-4-deoxychorismate + L-Glutamate (R01716, EC 2.6.1.85). Catalysed by para-aminobenzoate synthetase component II: pabA (SPUL_4112); para-aminobenzoate synthetase component I: pabB (SPUL_1641).
  4-Amino-4-deoxychorismate => 4-Aminobenzoate. 4-Amino-4-deoxychorismate <=> 4-Aminobenzoate + Pyruvate (R05553, EC 4.1.3.38). Catalysed by 4-amino-4-deoxychorismate lyase: pabC (SPUL_0999).
  Phylloquinone => Phylloquinol. Phylloquinone + NADH + H+ <=> Phylloquinol + NAD+ (R03816, EC 1.6.5.2). Catalysed by NAD(P)H dehydrogenase (quinone): wraB (SPUL_1938); NAD(P)H dehydrogenase (quinone): SPUL_4393.
  Heme => Heme O. Heme + H2O + trans,trans-Farnesyl diphosphate <=> Heme O + Diphosphate (R07411, EC 2.5.1.141). Catalysed by heme o synthase: cyoE (SPUL_2528).
  GTP => 7,8-Dihydroneopterin 3'-triphosphate. GTP + H2O <=> 7,8-Dihydroneopterin 3'-triphosphate + Formate (R00424, EC 3.5.4.16). Catalysed by GTP cyclohydrolase IA: folE.
  7,8-Dihydroneopterin 3'-triphosphate => 6-Pyruvoyltetrahydropterin. 7,8-Dihydroneopterin 3'-triphosphate <=> 6-Pyruvoyltetrahydropterin + Triphosphate (R04286, EC 4.2.3.12). Catalysed by 6-pyruvoyltetrahydropterin/6-carboxytetrahydropterin synthase: SPUL_2950.
  4-Methyl-5-(2-phosphooxyethyl)thiazole + 4-Amino-5-hydroxymethyl-2-methylpyrimidine diphosphate => Thiamin monophosphate. 4-Amino-5-hydroxymethyl-2-methylpyrimidine diphosphate + 4-Methyl-5-(2-phosphooxyethyl)thiazole <=> Diphosphate + Thiamin monophosphate (R03223, EC 2.5.1.3). Catalysed by thiamine-phosphate pyrophosphorylase: thiE.
  Menaquinone => Menaquinol. Menaquinone + H+ + NADH <=> Menaquinol + NAD+ (R02964, EC 1.6.5.2). Catalysed by NAD(P)H dehydrogenase (quinone): wraB; NAD(P)H dehydrogenase (quinone): SPUL_4393.
  NAD+ => NADP+. ATP + NAD+ <=> ADP + NADP+ (R00104, EC 2.7.1.23). Catalysed by NAD+ kinase: SPUL_2748.
  6-Hydroxymethyl-7,8-dihydropterin diphosphate => N-[(7,8-Dihydropterin-6-yl)methyl]-4-(beta-D-ribofuranosyl)aniline 5'-phosphate. 6-Hydroxymethyl-7,8-dihydropterin diphosphate + 4-(beta-D-Ribofuranosyl)aniline 5'-phosphate <=> N-[(7,8-Dihydropterin-6-yl)methyl]-4-(beta-D-ribofuranosyl)aniline 5'-phosphate + Diphosphate (R10339, EC 2.5.1.105). Catalysed by 7,8-dihydropterin-6-yl-methyl-4-(beta-D-ribofuranosyl)aminobenzene 5'-phosphate synthase: SPUL_2951.
  Dihydrofolate <=> Folate. Dihydrofolate + NAD+ <=> Folate + NADH + H+ (R02235, EC 1.5.1.3). Catalysed by dihydrofolate reductase: folA.
  Folate => Tetrahydrofolate. Tetrahydrofolate + 2 NAD+ <=> Folate + 2 NADH + 2 H+ (R00937, EC 1.5.1.3). Catalysed by dihydrofolate reductase: folA.
  Tetrahydrofolate <=> THF-L-glutamate. ATP + Tetrahydrofolate + L-Glutamate <=> ADP + Orthophosphate + THF-L-glutamate (R00942, EC 6.3.2.17). Catalysed by dihydrofolate synthase / folylpolyglutamate synthase: folC.
  Folate => Tetrahydrofolate. Tetrahydrofolate + 2 NADP+ <=> Folate + 2 NADPH + 2 H+ (R00940, EC 1.5.1.3). Catalysed by dihydrofolate reductase: folA.
  Dihydrofolate <=> Folate. Dihydrofolate + NADP+ <=> Folate + NADPH + H+ (R02236, EC 1.5.1.3). Catalysed by dihydrofolate reductase: folA.
  4-Amino-5-hydroxymethyl-2-methylpyrimidine => 4-Amino-2-methyl-5-(phosphooxymethyl)pyrimidine. ATP + 4-Amino-5-hydroxymethyl-2-methylpyrimidine <=> ADP + 4-Amino-2-methyl-5-(phosphooxymethyl)pyrimidine (R03471, EC 2.7.1.49). Catalysed by hydroxymethylpyrimidine/phosphomethylpyrimidine kinase: thiD.
  5-(2-Hydroxyethyl)-4-methylthiazole => 4-Methyl-5-(2-phosphooxyethyl)thiazole. ATP + 5-(2-Hydroxyethyl)-4-methylthiazole <=> ADP + 4-Methyl-5-(2-phosphooxyethyl)thiazole (R04448, EC 2.7.1.50). Catalysed by hydroxyethylthiazole kinase: thiM (SPUL_0745).
  Enzyme N6-(dihydrolipoyl)lysine <=> Enzyme N6-(lipoyl)lysine. Enzyme N6-(dihydrolipoyl)lysine + NAD+ <=> Enzyme N6-(lipoyl)lysine + NADH + H+ (R07618, EC 1.8.1.4). Catalysed by dihydrolipoyl dehydrogenase: lpdA (SPUL_0166).
  Pyridoxal <=> Pyridoxal phosphate. ATP + Pyridoxal <=> ADP + Pyridoxal phosphate (R00174, EC 2.7.1.35). Catalysed by pyridoxine kinase: pdxK (SPUL_0446).
  L-Methionine => S-Adenosyl-L-methionine. Orthophosphate + Diphosphate + S-Adenosyl-L-methionine <=> ATP + L-Methionine + H2O (R00177, EC 2.5.1.6). Catalysed by S-adenosylmethionine synthetase: metK (SPUL_3092).
  Nicotinamide => Nicotinate. Nicotinamide + H2O <=> Nicotinate + Ammonia (R01268, EC 3.5.1.19). Catalysed by nicotinamidase/pyrazinamidase: pncA (SPUL_1107).
  Nicotinate => Nicotinate D-ribonucleotide. Nicotinate D-ribonucleotide + Diphosphate + ADP + Orthophosphate <=> Nicotinate + 5-Phospho-alpha-D-ribose 1-diphosphate + ATP + H2O + H+ (R01724, EC 6.3.4.21). Catalysed by nicotinate phosphoribosyltransferase: pncB (SPUL_1999).
  Cob(I)alamin => Cobamide coenzyme. ATP + Cob(I)alamin <=> Triphosphate + Cobamide coenzyme (R01492, EC 2.5.1.154, 2.5.1.17). Catalysed by ethanolamine utilization cobalamin adenosyltransferase: eutT (SPUL_0413); cob(I)alamin adenosyltransferase: btuR.
  Pyridoxine <=> Pyridoxine phosphate. ATP + Pyridoxine <=> ADP + Pyridoxine phosphate (R01909, EC 2.7.1.35). Catalysed by pyridoxine kinase: pdxK.
  L-Cysteine => [Enzyme]-S-sulfanylcysteine. [Enzyme]-cysteine + L-Cysteine <=> [Enzyme]-S-sulfanylcysteine + L-Alanine (R07460, EC 2.8.1.7). Catalysed by cysteine desulfurase: nifS (SPUL_0333).
  Octanoic acid => [Lipoyl-carrier protein E2]-N6-octanoyl-L-lysine. ATP + Octanoic acid + Lipoyl-carrier protein E2 <=> [Lipoyl-carrier protein E2]-N6-octanoyl-L-lysine + AMP + Diphosphate (R12429, EC 6.3.1.20). Catalysed by lipoate---protein ligase: lplA (SPUL_4563).
  7,8-Dihydrobiopterin => Tetrahydrobiopterin. Tetrahydrobiopterin + NADP+ <=> 7,8-Dihydrobiopterin + NADPH + H+ (R11765, EC 1.5.1.3). Catalysed by dihydrofolate reductase: folA.
  THF-polyglutamate <=> THF-polyglutamate. ATP + THF-polyglutamate(n) + L-Glutamate <=> ADP + Orthophosphate + THF-polyglutamate(n+1) (R04241, EC 6.3.2.17). Catalysed by dihydrofolate synthase / folylpolyglutamate synthase: folC.

[Other genes on the map]
  SPUL_3282: 2-(all-trans-polyprenyl)phenol 6-hydroxylase (prephenate) accessory factor UbiT [K24843]

[Modules complete in this genome]
  Riboflavin biosynthesis, plants and bacteria, GTP => riboflavin/FMN/FAD (M00125)
  Tetrahydrofolate biosynthesis, GTP => THF (M00126)
  Thiamine biosynthesis, prokaryotes, AIR (+ DXP/tyrosine) => TMP/TPP (M00127)
  Adenine ribonucleotide biosynthesis, IMP => ADP,ATP (M00049)
  De novo pyrimidine biosynthesis, glutamine (+ PRPP) => UMP (M00051)
  Pyrimidine ribonucleotide biosynthesis, UMP => UDP/UTP,CDP/CTP (M00052)
  NAD biosynthesis, aspartate => quinolinate => NAD (M00115)
  Menaquinone biosynthesis, chorismate (+ polyprenyl-PP) => menaquinol (M00116)
  Ubiquinone biosynthesis, prokaryotes, chorismate (+ polyprenyl-PP) => ubiquinol (M00117)
  Glutathione biosynthesis, glutamate => glutathione (M00118)
  Pantothenate biosynthesis, valine/L-aspartate => pantothenate (M00119)
  Coenzyme A biosynthesis, pantothenate => CoA (M00120)
  Heme biosynthesis, plants and bacteria, glutamate => heme (M00121)
  Cobalamin biosynthesis, cobyrinate a,c-diamide => cobalamin (M00122)
  Biotin biosynthesis, pimeloyl-ACP/CoA => biotin (M00123)
  Pyridoxal phosphate biosynthesis, erythrose-4P => pyridoxal-P (M00124)
  Pimeloyl-ACP biosynthesis, BioC-BioH pathway, malonyl-ACP => pimeloyl-ACP (M00572)
  Siroheme biosynthesis, glutamyl-tRNA => siroheme (M00846)
  Lipoic acid biosynthesis, plants and bacteria, octanoyl-ACP => dihydrolipoyl-E2/H (M00881)
  Molybdenum cofactor biosynthesis, GTP => molybdenum cofactor (M00880)
  Ubiquinone biosynthesis, O2-independent, prokaryotes, chorismate (+ polyprenyl-PP) => ubiquinol (M00989)
